A KEGG organism pathway
Organism: Desulfosarcina alkanivorans (Prokaryotes > Bacteria > Thermodesulfobacteriota > Desulfosarcina)
The steps and any description are KEGG's general ones. This genome's genes are matched to them by orthology.
Only part of this genome's gene assignments is listed here. (part 5 of 8)

## Reaction sequence 71 (genes listed for only part of it)
2. D-glycero-beta-D-manno-Heptose 7-phosphate <=> D-glycero-beta-D-manno-Heptose 1,7-bisphosphate. ATP + D-glycero-beta-D-manno-Heptose 7-phosphate <=> ADP + D-glycero-beta-D-manno-Heptose 1,7-bisphosphate (R05646, EC 2.7.1.167). Catalysed by D-beta-D-heptose 7-phosphate kinase / D-beta-D-heptose 1-phosphate adenosyltransferase: rfaE (DSCA_64960).
3. D-glycero-beta-D-manno-Heptose 1,7-bisphosphate <=> D-glycero-beta-D-manno-Heptose 1-phosphate. D-glycero-beta-D-manno-Heptose 1,7-bisphosphate + H2O <=> D-glycero-beta-D-manno-Heptose 1-phosphate + Orthophosphate (R05647, EC 3.1.3.82). Catalysed by D-glycero-D-manno-heptose 1,7-bisphosphate phosphatase: DSCA_22090.
4. D-glycero-beta-D-manno-Heptose 1-phosphate <=> ADP-D-glycero-beta-D-manno-heptose. ATP + D-glycero-beta-D-manno-Heptose 1-phosphate <=> Diphosphate + ADP-D-glycero-beta-D-manno-heptose (R05644, EC 2.7.7.70). Catalysed by D-beta-D-heptose 7-phosphate kinase / D-beta-D-heptose 1-phosphate adenosyltransferase: rfaE.
5. ADP-D-glycero-beta-D-manno-heptose <=> ADP-L-glycero-beta-D-manno-heptose. Reaction R05176.

## Reaction sequence 72 (genes listed for only part of it)
1. Acetyl-CoA <=> Malonyl-CoA. ATP + Acetyl-CoA + HCO3- <=> ADP + Orthophosphate + Malonyl-CoA (R00742, EC 6.4.1.2). Catalysed by acetyl-CoA carboxylase, biotin carboxylase subunit: DSCA_36960, DSCA_37110.
2. Malonyl-CoA <=> Malonyl-[acyl-carrier protein]. Malonyl-CoA + Acyl-carrier protein <=> CoA + Malonyl-[acyl-carrier protein] (R01626, EC 2.3.1.39). Catalysed by [acyl-carrier-protein] S-malonyltransferase: fabD (DSCA_39170).
3. From the substrate of step 1: Acetyl-CoA <=> Acetyl-[acyl-carrier protein]. Reaction R01624.
4. Acetyl-[acyl-carrier protein] + Malonyl-[acyl-carrier protein] <=> Acetoacetyl-[acp]. Reaction R04355 (fabF-2), as in step 1 of reaction sequence 1.
- Alternative to steps 3-4: Acetyl-CoA + Malonyl-[acyl-carrier protein] <=> Acetoacetyl-[acp]. Acetyl-CoA + Malonyl-[acyl-carrier protein] <=> Acetoacetyl-[acp] + CoA + CO2 (R10707, EC 2.3.1.180). Catalysed by 3-oxoacyl-[acyl-carrier-protein] synthase III: fabH (DSCA_00200), fabH2_1 (DSCA_08990), fabH1 (DSCA_22610), fabH2_2 (DSCA_27630).

## Reaction sequence 73 (genes listed for only part of it)
1. GTP <=> (8S)-3',8-Cyclo-7,8-dihydroguanosine 5'-triphosphate. GTP + S-Adenosyl-L-methionine + Reduced acceptor <=> (8S)-3',8-Cyclo-7,8-dihydroguanosine 5'-triphosphate + 5'-Deoxyadenosine + L-Methionine + Acceptor (R09394, EC 4.1.99.22). Catalysed by GTP 3',8-cyclase: moaA_1 (DSCA_61470), moaA_2 (DSCA_62410).
2. (8S)-3',8-Cyclo-7,8-dihydroguanosine 5'-triphosphate <=> Precursor Z. (8S)-3',8-Cyclo-7,8-dihydroguanosine 5'-triphosphate + H2O <=> Precursor Z + Diphosphate (R11372, EC 4.6.1.17). Catalysed by cyclic pyranopterin monophosphate synthase: moaC (DSCA_41640).
3. Precursor Z <=> Molybdopterin. Reaction R09395.
4. Molybdopterin <=> Adenylated molybdopterin. ATP + Molybdopterin <=> Diphosphate + Adenylated molybdopterin (R09726, EC 2.7.7.75). Catalysed by molybdopterin adenylyltransferase: moaB (DSCA_41610).
5. Adenylated molybdopterin <=> Molybdoenzyme molybdenum cofactor. Adenylated molybdopterin + Molybdate <=> Molybdoenzyme molybdenum cofactor + AMP + H2O (R09735, EC 2.10.1.1). Catalysed by molybdopterin molybdotransferase: moeA (DSCA_49550), DSCA_49560.

## Reaction sequence 74 (genes listed for only part of it)
1. Chorismate <=> 3-[(1-Carboxyvinyl)oxy]benzoate. Chorismate <=> 3-[(1-Carboxyvinyl)oxy]benzoate + H2O (R10666, EC 4.2.1.151). Catalysed by chorismate dehydratase: mqnA (DSCA_05050).
2. 3-[(1-Carboxyvinyl)oxy]benzoate <=> 6-Amino-6-deoxyfutalosine. S-Adenosyl-L-methionine + 3-[(1-Carboxyvinyl)oxy]benzoate + H2O <=> 6-Amino-6-deoxyfutalosine + L-Methionine + HCO3- (R10667, EC 2.5.1.120). Catalysed by aminodeoxyfutalosine synthase: mqnE (DSCA_05040).
3. 6-Amino-6-deoxyfutalosine <=> Dehypoxanthine futalosine. Reaction R10668.
4. Dehypoxanthine futalosine <=> Cyclic dehypoxanthine futalosine. Dehypoxanthine futalosine + S-Adenosyl-L-methionine <=> Cyclic dehypoxanthine futalosine + 5'-Deoxyadenosine + L-Methionine (R08588, EC 1.21.98.1). Catalysed by cyclic dehypoxanthinyl futalosine synthase: mqnC (DSCA_05060).
5. Cyclic dehypoxanthine futalosine <=> 1,4-Dihydroxy-6-naphthoate. Cyclic dehypoxanthine futalosine <=> 1,4-Dihydroxy-6-naphthoate + Glycerone (R08589, EC 4.1.99.29). Catalysed by 5,8-dihydroxy-2-naphthoate synthase: mqnD (DSCA_04990).

## Reaction sequence 75 (genes listed for only part of it)
1. AMP <=> IMP. Reaction R00181.
2. IMP <=> Inosine. IMP + H2O <=> Inosine + Orthophosphate (R01126, EC 3.1.3.5). Catalysed by 5'/3'-nucleotidase: surE_1 (DSCA_34070), surE_2 (DSCA_59470); 5'-nucleotidase / UDP-sugar diphosphatase: DSCA_08890.
3. From the substrate of step 1: AMP <=> Adenosine. AMP + H2O <=> Adenosine + Orthophosphate (R00183, EC 3.1.3.5). Catalysed by 5'/3'-nucleotidase: surE_1, surE_2; 5'-nucleotidase / UDP-sugar diphosphatase: DSCA_08890.
4. Adenosine <=> Inosine. Adenosine + H2O <=> Inosine + Ammonia (R01560, EC 3.5.4.4). Catalysed by purine-nucleoside/S-methyl-5'-thioadenosine phosphorylase / adenosine deaminase: DSCA_65050.
5. Inosine <=> Hypoxanthine. Inosine + Orthophosphate <=> Hypoxanthine + alpha-D-Ribose 1-phosphate (R01863, EC 2.4.2.1). Catalysed by purine-nucleoside phosphorylase: punA (DSCA_31620); purine-nucleoside/S-methyl-5'-thioadenosine phosphorylase / adenosine deaminase: DSCA_65050.
6. Hypoxanthine <=> Xanthine. Reaction R01768 or R01769.
7. Xanthine <=> Urate. Reaction R02103 or R02107.

## Reaction sequence 76
1. Dimethylallyl diphosphate + Isopentenyl diphosphate <=> Geranyl diphosphate. Dimethylallyl diphosphate + Isopentenyl diphosphate <=> Diphosphate + Geranyl diphosphate (R01658, EC 2.5.1.1). Catalysed by geranylgeranyl diphosphate synthase, type II: DSCA_09510.
2. Geranyl diphosphate + Isopentenyl diphosphate <=> trans,trans-Farnesyl diphosphate. Geranyl diphosphate + Isopentenyl diphosphate <=> Diphosphate + trans,trans-Farnesyl diphosphate (R02003, EC 2.5.1.10). Catalysed by geranylgeranyl diphosphate synthase, type II: DSCA_09510.
3. trans,trans-Farnesyl diphosphate + Isopentenyl diphosphate <=> Geranylgeranyl diphosphate. trans,trans-Farnesyl diphosphate + Isopentenyl diphosphate <=> Diphosphate + Geranylgeranyl diphosphate (R02061, EC 2.5.1.29). Catalysed by geranylgeranyl diphosphate synthase, type II: DSCA_09510.

## Reaction sequence 77 (genes listed for only part of it)
1. Sulfate <=> Adenylyl sulfate. Reaction R00529 (sopT, sat), as in step 1 of reaction sequence 27.
2. Adenylyl sulfate <=> 3'-Phosphoadenylyl sulfate. ATP + Adenylyl sulfate <=> ADP + 3'-Phosphoadenylyl sulfate (R00509, EC 2.7.1.25). Catalysed by adenylylsulfate kinase: yisZ (DSCA_23320).
3. 3'-Phosphoadenylyl sulfate <=> Sulfite. Thioredoxin + 3'-Phosphoadenylyl sulfate <=> Thioredoxin disulfide + Sulfite + Adenosine 3',5'-bisphosphate (R02021, EC 1.8.4.8). Catalysed by phosphoadenosine phosphosulfate reductase: DSCA_20180.
4. Sulfite <=> Hydrogen sulfide. Reaction R00858 or R00859.

## Reaction sequence 78 (genes listed for only part of it)
1. Pyruvate <=> (R)-2-Methylmalate. Reaction R07399.
2. (R)-2-Methylmalate <=> 2-Methylmaleate. (R)-2-Methylmalate <=> 2-Methylmaleate + H2O (R03896, EC 4.2.1.35). Catalysed by 3-isopropylmalate/(R)-2-methylmalate dehydratase large subunit: leuC_1, leuC_2; 3-isopropylmalate/(R)-2-methylmalate dehydratase small subunit: leuD_1, leuD_2.
3. 2-Methylmaleate <=> D-erythro-3-Methylmalate. 2-Methylmaleate + H2O <=> D-erythro-3-Methylmalate (R03898, EC 4.2.1.35). Catalysed by 3-isopropylmalate/(R)-2-methylmalate dehydratase large subunit: leuC_1, leuC_2; 3-isopropylmalate/(R)-2-methylmalate dehydratase small subunit: leuD_1, leuD_2.
4. D-erythro-3-Methylmalate <=> 2-Oxobutanoate. 2-Oxobutanoate + CO2 + NADH + H+ <=> D-erythro-3-Methylmalate + NAD+ (R00994, EC 1.1.1.85). Catalysed by 3-isopropylmalate dehydrogenase: leuB.

## Reaction sequence 79 (genes listed for only part of it)
1. D-Glucose 1-phosphate <=> UDP-glucose. UTP + D-Glucose 1-phosphate <=> Diphosphate + UDP-glucose (R00289, EC 2.7.7.9). Catalysed by UTP--glucose-1-phosphate uridylyltransferase: DSCA_40720.
2. UDP-glucose <=> Amylose. Reaction R00292.
3. From the substrate of step 1: D-Glucose 1-phosphate <=> ADP-glucose. Reaction R00948.
4. ADP-glucose <=> Amylose. ADP-glucose + Amylose <=> ADP + Amylose (R02421, EC 2.4.1.21). Catalysed by starch synthase: glgA (DSCA_49300).
5. Amylose <=> Starch (R02110, EC 2.4.1.18). Catalysed by 1,4-alpha-glucan branching enzyme: DSCA_49310.

## Reaction sequence 80 (genes listed for only part of it)
1. Sedoheptulose 7-phosphate <=> D-glycero-alpha-D-manno-Heptose 7-phosphate (R09769, EC 5.3.1.28). Catalysed by D-sedoheptulose 7-phosphate isomerase: gmhA.
2. D-glycero-alpha-D-manno-Heptose 7-phosphate <=> D-glycero-alpha-D-manno-Heptose 1,7-bisphosphate. D-glycero-alpha-D-manno-Heptose 7-phosphate + ATP <=> D-glycero-alpha-D-manno-Heptose 1,7-bisphosphate + ADP (R09770, EC 2.7.1.168). Catalysed by D-glycero-alpha-D-manno-heptose-7-phosphate kinase: DSCA_16630.
3. D-glycero-alpha-D-manno-Heptose 1,7-bisphosphate <=> D-glycero-alpha-D-manno-Heptose 1-phosphate. D-glycero-alpha-D-manno-Heptose 1,7-bisphosphate + H2O <=> D-glycero-alpha-D-manno-Heptose 1-phosphate + Orthophosphate (R09771, EC 3.1.3.83). Catalysed by D-glycero-D-manno-heptose 1,7-bisphosphate phosphatase: DSCA_22090.
4. D-glycero-alpha-D-manno-Heptose 1-phosphate <=> GDP-D-glycero-alpha-D-manno-heptose. Reaction R09772.

## Reaction sequence 81 (genes listed for only part of it)
1. D-Fructose 6-phosphate <=> D-Mannose 6-phosphate. D-Mannose 6-phosphate <=> D-Fructose 6-phosphate (R00772, EC 5.3.1.8). Catalysed by mannose-6-phosphate isomerase: DSCA_07370.
2. D-Mannose 6-phosphate <=> D-Mannose 1-phosphate. Reaction R01818.
3. D-Mannose 1-phosphate <=> GDP-mannose. Reaction R00885.
4. GDP-mannose <=> GDP-4-dehydro-6-deoxy-D-mannose. Reaction R00888 (gmd_1, gmdA, gmd_2), as in step 1 of reaction sequence 41.
5. GDP-4-dehydro-6-deoxy-D-mannose <=> GDP-4-amino-4,6-dideoxy-alpha-D-mannose. GDP-4-amino-4,6-dideoxy-alpha-D-mannose + 2-Oxoglutarate <=> GDP-4-dehydro-6-deoxy-D-mannose + L-Glutamate (R10460, EC 2.6.1.102). Catalysed by perosamine synthetase: DSCA_12190.

## Reaction sequence 82 (genes listed for only part of it)
1. L-Methionine <=> S-Adenosyl-L-methionine. Orthophosphate + Diphosphate + S-Adenosyl-L-methionine <=> ATP + L-Methionine + H2O (R00177, EC 2.5.1.6). Catalysed by S-adenosylmethionine synthetase: metK_1 (DSCA_15860), metK_2 (DSCA_45330).
2. S-Adenosyl-L-methionine <=> S-Adenosyl-L-homocysteine. Reaction R04858.
3. S-Adenosyl-L-homocysteine <=> L-Homocysteine. S-Adenosyl-L-homocysteine + H2O <=> Adenosine + L-Homocysteine (R00192, EC 3.13.2.1). Catalysed by adenosylhomocysteinase: ahcY_1 (DSCA_15870), ahcY_2 (DSCA_45340).
4. L-Serine + L-Homocysteine <=> L-Cystathionine. Reaction R01290.

## Reaction sequence 83 (genes listed for only part of it)
1. Triacylglycerol <=> 1,2-Diacyl-sn-glycerol. Triacylglycerol + H2O <=> 1,2-Diacyl-sn-glycerol + Fatty acid (R02250, EC 3.1.1.3). Catalysed by triacylglycerol lipase: DSCA_23860.
2. 1,2-Diacyl-sn-glycerol <=> 1-Acylglycerol. 1,2-Diacyl-sn-glycerol + H2O <=> 1-Acylglycerol + Fatty acid (R02687, EC 3.1.1.3). Catalysed by triacylglycerol lipase: DSCA_23860.
3. 1-Acylglycerol <=> Glycerol. Reaction R01351.

## Reaction sequence 84 (genes listed for only part of it)
1. Propanoyl-CoA <=> (S)-Methylmalonyl-CoA. Reaction R01859.
2. (S)-Methylmalonyl-CoA <=> (R)-Methylmalonyl-CoA. (R)-Methylmalonyl-CoA <=> (S)-Methylmalonyl-CoA (R02765, EC 5.1.99.1). Catalysed by methylmalonyl-CoA/ethylmalonyl-CoA epimerase: DSCA_12240, DSCA_43860, DSCA_54220.
3. (R)-Methylmalonyl-CoA <=> Succinyl-CoA (R00833, EC 5.4.99.2). Catalysed by methylmalonyl-CoA mutase: yliK (DSCA_35580); methylmalonyl-CoA mutase, N-terminal domain: DSCA_19720; methylmalonyl-CoA mutase, C-terminal domain: DSCA_19770.

## Reaction sequence 85 (genes listed for only part of it)
1. D-Galactose <=> alpha-D-Galactose. Reaction R10619.
2. alpha-D-Galactose <=> alpha-D-Galactose 1-phosphate. Reaction R01092.
3. alpha-D-Galactose 1-phosphate + UDP-glucose <=> UDP-alpha-D-galactose + D-Glucose 1-phosphate. UDP-glucose + alpha-D-Galactose 1-phosphate <=> D-Glucose 1-phosphate + UDP-alpha-D-galactose (R00955, EC 2.7.7.12). Catalysed by UDPglucose--hexose-1-phosphate uridylyltransferase: DSCA_13210, DSCA_59720.
4. UDP-alpha-D-galactose <=> UDP-glucose. UDP-glucose <=> UDP-alpha-D-galactose (R00291, EC 5.1.3.2). Catalysed by UDP-glucose 4-epimerase: DSCA_06420, DSCA_09610, DSCA_11660, DSCA_64060.

## Reaction sequence 86
1. Starch <=> D-Glucose 1-phosphate. Starch + Orthophosphate <=> Amylose + D-Glucose 1-phosphate (R02111, EC 2.4.1.1). Catalysed by glycogen phosphorylase: glgP (DSCA_24250), DSCA_49290.
2. D-Glucose 1-phosphate <=> D-Glucose 6-phosphate (R08639, EC 5.4.2.2). Catalysed by phosphoglucomutase: pmm (DSCA_49410).

## Reaction sequence 87 (genes listed for only part of it)
1. GMP <=> Guanosine. GMP + H2O <=> Guanosine + Orthophosphate (R01227, EC 3.1.3.5). Catalysed by 5'/3'-nucleotidase: surE_1, surE_2; 5'-nucleotidase / UDP-sugar diphosphatase: DSCA_08890.
2. Guanosine <=> Guanine. Guanosine + Orthophosphate <=> Guanine + alpha-D-Ribose 1-phosphate (R02147, EC 2.4.2.1). Catalysed by purine-nucleoside phosphorylase: punA; purine-nucleoside/S-methyl-5'-thioadenosine phosphorylase / adenosine deaminase: DSCA_65050.
3. Guanine <=> Xanthine. Reaction R01676.
4. Xanthine <=> Urate. Reaction R02103 or R02107.

## Further reactions
- (25R)-3alpha,7alpha,12alpha-Trihydroxy-5beta-cholestan-26-oyl-CoA <=> (25S)-3alpha,7alpha,12alpha-Trihydroxy-5beta-cholestan-26-oyl-CoA (R08734, EC 5.1.99.4). Catalysed by alpha-methylacyl-CoA racemase: DSCA_36840, DSCA_37270.
- (25R)-3alpha,7alpha-Dihydroxy-5beta-cholestanoyl-CoA <=> (25S)-3alpha,7alpha-Dihydroxy-5beta-cholestanoyl-CoA (R08739, EC 5.1.99.4). Catalysed by alpha-methylacyl-CoA racemase: DSCA_36840, DSCA_37270.
- 3-Hydroxypropionyl-CoA <=> Propenoyl-CoA. 3-Hydroxypropionyl-CoA <=> Propenoyl-CoA + H2O (R03045, EC 4.2.1.17). Catalysed by 3-hydroxyacyl-CoA dehydrogenase / enoyl-CoA hydratase / 3-hydroxybutyryl-CoA epimerase: DSCA_19760.
- Propenoyl-CoA <=> Propanoyl-CoA. Propanoyl-CoA + NADP+ <=> Propenoyl-CoA + NADPH + H+ (R00919, EC 1.3.1.-). Catalysed by acrylyl-CoA reductase (NADPH): DSCA_24510.
- 4-Hydroxybutyryl-CoA <=> Crotonoyl-CoA. 4-Hydroxybutyryl-CoA <=> Crotonoyl-CoA + H2O (R10782, EC 4.2.1.120). Catalysed by 4-hydroxybutyryl-CoA dehydratase / vinylacetyl-CoA-Delta-isomerase: abfD (DSCA_29960).
- 2-Hydroxymuconate <=> gamma-Oxalocrotonate (R03966, EC 5.3.2.6). Catalysed by 4-oxalocrotonate tautomerase: DSCA_50630.
- 2-Hydroxy-5-methyl-cis,cis-muconate <=> 2-Oxo-5-methyl-cis-muconate (R05389, EC 5.3.2.6). Catalysed by 4-oxalocrotonate tautomerase: DSCA_50630.
- 3-Oxo-OPC8-CoA <=> OPC6-CoA. OPC6-CoA + Acetyl-CoA <=> CoA + 3-Oxo-OPC8-CoA (R07891, EC 2.3.1.16). Catalysed by acetyl-CoA acyltransferase: DSCA_13510, DSCA_44650.
- 3-Oxo-OPC6-CoA <=> OPC4-CoA. OPC4-CoA + Acetyl-CoA <=> CoA + 3-Oxo-OPC6-CoA (R07895, EC 2.3.1.16). Catalysed by acetyl-CoA acyltransferase: DSCA_13510, DSCA_44650.
- 3-Oxo-OPC4-CoA <=> (+)-7-Isojasmonic acid CoA. (+)-7-Isojasmonic acid CoA + Acetyl-CoA <=> CoA + 3-Oxo-OPC4-CoA (R07899, EC 2.3.1.16). Catalysed by acetyl-CoA acyltransferase: DSCA_13510, DSCA_44650.
- 2-Oxoglutarate + Acetyl-CoA <=> (R)-2-Hydroxybutane-1,2,4-tricarboxylate. Acetyl-CoA + H2O + 2-Oxoglutarate <=> (R)-2-Hydroxybutane-1,2,4-tricarboxylate + CoA (R00271, EC 2.3.3.14). Catalysed by homocitrate synthase NifV: nifV (DSCA_50000).
- (R)-3-Hydroxybutanoyl-CoA <=> Crotonoyl-CoA. (R)-3-Hydroxybutanoyl-CoA <=> Crotonoyl-CoA + H2O (R03027, EC 4.2.1.55). Catalysed by 3-hydroxybutyryl-CoA dehydratase: DSCA_24280, maoC (DSCA_36530), phaJ (DSCA_38200).
- (2S)-Ethylmalonyl-CoA <=> (2R)-Ethylmalonyl-CoA (R09979, EC 5.1.99.1). Catalysed by methylmalonyl-CoA/ethylmalonyl-CoA epimerase: DSCA_12240, DSCA_43860, DSCA_54220.
- 2-Oxoglutarate <=> L-Glutamate. L-Glutamate + NADP+ + H2O <=> 2-Oxoglutarate + Ammonia + NADPH + H+ (R00248, EC 1.4.1.13, 1.4.1.4). Catalysed by glutamate dehydrogenase (NADP+): gdhA_1 (DSCA_15090), gdhA_3 (DSCA_46810), gdhA_4 (DSCA_50640), gdhA_5 (DSCA_51740); glutamate synthase (NADPH) large chain: DSCA_32600, DSCA_39980, DSCA_40040; glutamate synthase (NADPH) small chain: gltD (DSCA_39990), DSCA_45190.
- S-Adenosylmethioninamine <=> 5'-Methylthioadenosine. S-Adenosylmethioninamine + Putrescine <=> 5'-Methylthioadenosine + Spermidine (R01920, EC 2.5.1.16). Catalysed by spermidine synthase: DSCA_31800.
- 5'-Methylthioadenosine <=> 5-Methylthio-D-ribose. 5'-Methylthioadenosine + H2O <=> Adenine + 5-Methylthio-D-ribose (R01401, EC 3.2.2.9). Catalysed by adenosylhomocysteine nucleosidase: DSCA_05000.
- 5'-Methylthioadenosine <=> S-Methyl-5-thio-D-ribose 1-phosphate. 5'-Methylthioadenosine + Orthophosphate <=> Adenine + S-Methyl-5-thio-D-ribose 1-phosphate (R01402, EC 2.4.2.28). Catalysed by purine-nucleoside/S-methyl-5'-thioadenosine phosphorylase / adenosine deaminase: DSCA_65050.
- S-Methyl-5-thio-D-ribose 1-phosphate <=> S-Methyl-5-thio-D-ribulose 1-phosphate (R04420, EC 5.3.1.23). Catalysed by methylthioribose-1-phosphate isomerase: mtnA (DSCA_21830).
- Acetoacetyl-CoA + Acetyl-CoA <=> (S)-3-Hydroxy-3-methylglutaryl-CoA. (S)-3-Hydroxy-3-methylglutaryl-CoA + CoA <=> Acetyl-CoA + H2O + Acetoacetyl-CoA (R01978, EC 2.3.3.10). Catalysed by hydroxymethylglutaryl-CoA synthase: DSCA_37210.
- trans-Anhydromevalonate 5-phosphate <=> Isopentenyl phosphate. trans-Anhydromevalonate 5-phosphate <=> Isopentenyl phosphate + CO2 (R12895, EC 4.1.1.126). Catalysed by flavin prenyltransferase: DSCA_05020.
- 5-Aminopentanoate <=> 5-Oxopentanoate. 5-Aminopentanoate + 2-Oxoglutarate <=> 5-Oxopentanoate + L-Glutamate (R02274, EC 2.6.1.48). Catalysed by 4-aminobutyrate aminotransferase / (S)-3-amino-2-methylpropionate transaminase / 5-aminovalerate transaminase: gabT.
- 5-Oxopentanoate <=> Glutarate. 5-Oxopentanoate + NAD+ + H2O <=> Glutarate + NADH + H+ (R02401, EC 1.2.1.20). Catalysed by succinate-semialdehyde dehydrogenase / glutarate-semialdehyde dehydrogenase: gabD.
- L-2-Aminoadipate 6-semialdehyde <=> L-2-Aminoadipate (R13037). Catalysed by L-aminoadipate-semialdehyde dehydrogenase: pcd (DSCA_43640).
- L-2-Aminoadipate <=> 2-Oxoadipate. L-2-Aminoadipate + 2-Oxoglutarate <=> 2-Oxoadipate + L-Glutamate (R01939, EC 2.6.1.39). Catalysed by 2-aminoadipate transaminase: DSCA_38830.
- alpha-D-Glucose 6-phosphate <=> beta-D-Glucose 6-phosphate (R02739, EC 5.3.1.9). Catalysed by glucose-6-phosphate isomerase: pgi.
- L-Glutamate <=> L-Glutamyl-tRNA(Glu). tRNA(Glu) + L-Glutamate + ATP <=> L-Glutamyl-tRNA(Glu) + Diphosphate + AMP (R05578, EC 6.1.1.17). Catalysed by glutamyl-tRNA synthetase: gltX (DSCA_30360).
- 2-Phosphoglycolate <=> Glycolate. 2-Phosphoglycolate + H2O <=> Glycolate + Orthophosphate (R01334, EC 3.1.3.18). Catalysed by phosphoglycolate phosphatase: DSCA_27000, gph (DSCA_51110).
- Glycolate + Oxygen <=> Glyoxylate + Hydrogen peroxide (R00475, EC 1.1.3.15). Catalysed by glycolate dehydrogenase FAD-linked subunit: glcD-1 (DSCA_00020), DSCA_29900, glcD (DSCA_43950); glycolate dehydrogenase iron-sulfur subunit: DSCA_29890, DSCA_43960.
- Glyoxylate + L-Glutamate <=> 2-Oxoglutarate + Glycine. Glycine + 2-Oxoglutarate <=> Glyoxylate + L-Glutamate (R00372, EC 2.6.1.44, 2.6.1.-). Catalysed by alanine-glyoxylate transaminase / serine-glyoxylate transaminase / serine-pyruvate transaminase: DSCA_51360; 2-aminoadipate transaminase: DSCA_38830.
- Glyoxylate <=> Glycine. L-Alanine + Glyoxylate <=> Pyruvate + Glycine (R00369, EC 2.6.1.44, 2.6.1.-). Catalysed by alanine-glyoxylate transaminase / serine-glyoxylate transaminase / serine-pyruvate transaminase: DSCA_51360; 2-aminoadipate transaminase: DSCA_38830.
- 1,4-Dihydroxy-2-naphthoate + all-trans-Polyprenyl diphosphate <=> Demethylmenaquinol. all-trans-Polyprenyl diphosphate + 1,4-Dihydroxy-2-naphthoate <=> Demethylmenaquinol + Diphosphate + CO2 (R10757, EC 2.5.1.74). Catalysed by 1,4-dihydroxy-2-naphthoate polyprenyltransferase: menA (DSCA_21990).
- Demethylmenaquinol <=> Menaquinol. Demethylmenaquinol + S-Adenosyl-L-methionine <=> Menaquinol + S-Adenosyl-L-homocysteine (R09736, EC 2.1.1.163). Catalysed by demethylmenaquinone methyltransferase / 2-methoxy-6-polyprenyl-1,4-benzoquinol methylase: ubiE_1, ubiE_2.
- Phenylacetic acid <=> Phenylacetyl-CoA. ATP + Phenylacetic acid + CoA <=> AMP + Diphosphate + Phenylacetyl-CoA (R02539, EC 6.2.1.30). Catalysed by phenylacetate-CoA ligase: paaK-2 (DSCA_10880), DSCA_13440, DSCA_20820, DSCA_28400.
- 2-(1,2-Epoxy-1,2-dihydrophenyl)acetyl-CoA <=> 2-Oxepin-2(3H)-ylideneacetyl-CoA (R09837, EC 5.3.3.18). Catalysed by 2-(1,2-epoxy-1,2-dihydrophenyl)acetyl-CoA isomerase: DSCA_16170.
- 3-Oxo-5,6-dehydrosuberyl-CoA <=> 5-Carboxy-2-pentenoyl-CoA. 3-Oxo-5,6-dehydrosuberyl-CoA + CoA <=> 5-Carboxy-2-pentenoyl-CoA + Acetyl-CoA (R09839, EC 2.3.1.223). Catalysed by 2-(1,2-epoxy-1,2-dihydrophenyl)acetyl-CoA isomerase: DSCA_16170.
- 5-Carboxy-2-pentenoyl-CoA <=> (3S)-3-Hydroxyadipyl-CoA. 5-Carboxy-2-pentenoyl-CoA + H2O <=> (3S)-3-Hydroxyadipyl-CoA (R06942, EC 4.2.1.17). Catalysed by 3-hydroxyacyl-CoA dehydrogenase / enoyl-CoA hydratase / 3-hydroxybutyryl-CoA epimerase: DSCA_19760.
- (3S)-3-Hydroxyadipyl-CoA <=> 3-Oxoadipyl-CoA. (3S)-3-Hydroxyadipyl-CoA + NAD+ <=> 3-Oxoadipyl-CoA + NADH + H+ (R06941, EC 1.1.1.157, 1.1.1.35). Catalysed by 3-hydroxybutyryl-CoA dehydrogenase: DSCA_18200, DSCA_19840, DSCA_33650, hbd (DSCA_37780), DSCA_37870; 3-hydroxyacyl-CoA dehydrogenase / enoyl-CoA hydratase / 3-hydroxybutyryl-CoA epimerase: DSCA_19760.
- 3-Oxoadipyl-CoA <=> Succinyl-CoA. Succinyl-CoA + Acetyl-CoA <=> CoA + 3-Oxoadipyl-CoA (R00829, EC 2.3.1.16). Catalysed by acetyl-CoA acyltransferase: DSCA_13510, DSCA_44650.
- Oxaloacetate <=> L-Aspartate. L-Aspartate + 2-Oxoglutarate <=> Oxaloacetate + L-Glutamate (R00355, EC 2.6.1.1). Catalysed by aspartate aminotransferase: aspB (DSCA_35230); aspartate aminotransferase: DSCA_43850.
- CO2 <=> Formylmethanofuran. Formylmethanofuran + 2 Oxidized ferredoxin + H2O <=> Methanofuran + 2 Reduced ferredoxin + CO2 + 2 H+ (R03015, EC 1.2.7.12). Catalysed by formylmethanofuran dehydrogenase subunit E: DSCA_24950, DSCA_61690.
- Coenzyme M 7-mercaptoheptanoylthreonine-phosphate heterodisulfide <=> Coenzyme B + Coenzyme M. Coenzyme B + Coenzyme M + 2 Oxidized ferredoxin <=> Coenzyme M 7-mercaptoheptanoylthreonine-phosphate heterodisulfide + 2 Reduced ferredoxin + 2 H+ (R11931, EC 1.8.7.3). Catalysed by heterodisulfide reductase subunit A2: DSCA_41170, DSCA_51880, DSCA_54700, DSCA_54730, DSCA_57120, DSCA_62350, DSCA_62360, DSCA_62670, DSCA_63810; heterodisulfide reductase subunit B2: DSCA_54680; heterodisulfide reductase subunit C2: DSCA_54690.
- Coenzyme M 7-mercaptoheptanoylthreonine-phosphate heterodisulfide <=> Coenzyme B + Coenzyme M. Coenzyme B + Coenzyme M + 2 Coenzyme F420 + 2 Reduced ferredoxin + 2 H+ <=> Coenzyme M 7-mercaptoheptanoylthreonine-phosphate heterodisulfide + 2 Reduced coenzyme F420 + 2 Oxidized ferredoxin (R11928, EC 1.8.98.4). Catalysed by heterodisulfide reductase subunit A2: DSCA_41170, DSCA_51880, DSCA_54700, DSCA_54730, DSCA_57120, DSCA_62350, DSCA_62360, DSCA_62670, DSCA_63810; heterodisulfide reductase subunit B2: DSCA_54680; heterodisulfide reductase subunit C2: DSCA_54690.
- Coenzyme M 7-mercaptoheptanoylthreonine-phosphate heterodisulfide <=> Coenzyme B + Coenzyme M. Coenzyme B + Coenzyme M + 2 Reduced ferredoxin + 2 H+ <=> Coenzyme M 7-mercaptoheptanoylthreonine-phosphate heterodisulfide + 2 Oxidized ferredoxin + 2 Hydrogen (R11943, EC 1.8.98.5). Catalysed by heterodisulfide reductase subunit A2: DSCA_41170, DSCA_51880, DSCA_54700, DSCA_54730, DSCA_57120, DSCA_62350, DSCA_62360, DSCA_62670, DSCA_63810; heterodisulfide reductase subunit B2: DSCA_54680; heterodisulfide reductase subunit C2: DSCA_54690; F420-non-reducing hydrogenase iron-sulfur subunit: DSCA_25540, hdrG_1 (DSCA_25550), DSCA_41160, hdrG_2 (DSCA_54720), DSCA_57130, DSCA_57140, DSCA_62370, DSCA_62660, DSCA_63820.
- Coenzyme M 7-mercaptoheptanoylthreonine-phosphate heterodisulfide <=> Coenzyme B + Coenzyme M. Coenzyme B + Coenzyme M + 2 Reduced ferredoxin + 2 CO2 + 2 H+ <=> Coenzyme M 7-mercaptoheptanoylthreonine-phosphate heterodisulfide + 2 Oxidized ferredoxin + 2 Formate (R11944, EC 1.8.98.6). Catalysed by formate dehydrogenase (coenzyme F420) beta subunit: DSCA_54490, DSCA_54710, hdrD (DSCA_62380); heterodisulfide reductase subunit A2: DSCA_41170, DSCA_51880, DSCA_54700, DSCA_54730, DSCA_57120, DSCA_62350, DSCA_62360, DSCA_62670, DSCA_63810; heterodisulfide reductase subunit B2: DSCA_54680; heterodisulfide reductase subunit C2: DSCA_54690; F420-non-reducing hydrogenase iron-sulfur subunit: DSCA_25540, hdrG_1, DSCA_41160, hdrG_2, DSCA_57130, DSCA_57140, DSCA_62370, DSCA_62660, DSCA_63820.
- Anthraniloyl-CoA <=> 2-Methylquinolin-4-ol. Anthraniloyl-CoA + 2 Malonyl-CoA <=> 2-Methylquinolin-4-ol + 3 CO2 + 3 CoA (R12049, EC 2.3.1.-). Catalysed by acyl carrier protein: acpP (DSCA_30400).
- Indoleglycerol phosphate <=> Indole. Indoleglycerol phosphate <=> Indole + D-Glyceraldehyde 3-phosphate (R02340, EC 4.2.1.20). Catalysed by tryptophan synthase alpha chain: trpA; tryptophan synthase beta chain: trpB; tryptophan synthase beta chain: trpB-2.
- Nitrogen <=> Ammonia. 16 ATP + Nitrogen + 8 Reduced ferredoxin + 8 H+ + 16 H2O <=> 16 Orthophosphate + 16 ADP + 8 Oxidized ferredoxin + 2 Ammonia + Hydrogen (R05185, EC 1.18.6.1). Catalysed by nitrogenase molybdenum-iron protein alpha chain: nifD (DSCA_49920); nitrogenase iron protein NifH: nifH (DSCA_49890); nitrogenase molybdenum-iron protein beta chain: nifK (DSCA_49930).
- Hydroxylamine <=> Nitrite. Hydroxylamine + H2O + 4 Ferricytochrome c <=> Nitrite + 4 Ferrocytochrome c + 5 H+ (R10164, EC 1.7.2.6). Catalysed by hydroxylamine dehydrogenase: DSCA_52000, DSCA_52610.
- Acetate <=> Acetyl-CoA. ATP + Acetate + CoA <=> AMP + Diphosphate + Acetyl-CoA (R00235, EC 6.2.1.1). Catalysed by acetyl-CoA synthetase: acs_1 (DSCA_09410), acsA (DSCA_33700), DSCA_37620.
- Acetyl-CoA <=> 5-Methyl-5,6,7,8-tetrahydromethanopterin. Acetyl-CoA + 5,6,7,8-Tetrahydromethanopterin <=> CoA + 5-Methyl-5,6,7,8-tetrahydromethanopterin + CO (R09096). Catalysed by acetyl-CoA decarbonylase/synthase, CODH/ACS complex subunit delta: DSCA_26700; acetyl-CoA decarbonylase/synthase, CODH/ACS complex subunit gamma: DSCA_26730.
- Cadaverine <=> 5-Aminopentanal. Cadaverine + 2-Oxoglutarate <=> 5-Aminopentanal + L-Glutamate (R12214, EC 2.6.1.82). Catalysed by putrescine aminotransferase: patA (DSCA_50690).
- Thiamin monophosphate <=> Thiamine. Thiamin monophosphate + H2O <=> Thiamine + Orthophosphate (R02135, EC 3.1.3.1, 3.1.3.100). Catalysed by alkaline phosphatase: DSCA_23450, DSCA_24810; ribosome biogenesis GTPase / thiamine phosphate phosphatase: rsgA (DSCA_59540).
- Toluene <=> Benzylsuccinate. Toluene + Fumarate <=> Benzylsuccinate (R05598, EC 4.1.99.11). Catalysed by benzylsuccinate synthase alpha subunit: DSCA_19210.
- Dethiobiotin <=> Biotin. Dethiobiotin + Sulfur donor + 2 S-Adenosyl-L-methionine + 2 e- + 2 H+ <=> Biotin + 2 L-Methionine + 2 5'-Deoxyadenosine (R01078, EC 2.8.1.6). Catalysed by biotin synthase: DSCA_33440, DSCA_39360.
- L-Threonine <=> 2-Oxobutanoate. L-Threonine <=> 2-Oxobutanoate + Ammonia (R00996, EC 4.3.1.19). Catalysed by threonine dehydratase: DSCA_23590, DSCA_27030, eutB, DSCA_40150.
- S-Adenosyl-L-homocysteine <=> S-Ribosyl-L-homocysteine. S-Adenosyl-L-homocysteine + H2O <=> S-Ribosyl-L-homocysteine + Adenine (R00194, EC 3.2.2.9). Catalysed by adenosylhomocysteine nucleosidase: DSCA_05000.
- 7,8-Dihydroneopterin 3'-triphosphate <=> 6-Pyruvoyltetrahydropterin. 7,8-Dihydroneopterin 3'-triphosphate <=> 6-Pyruvoyltetrahydropterin + Triphosphate (R04286, EC 4.2.3.12). Catalysed by 6-pyruvoyltetrahydropterin/6-carboxytetrahydropterin synthase: queD.
- N-Acetyl-D-mannosamine 6-phosphate <=> N-Acetylneuraminate 9-phosphate. N-Acetylneuraminate 9-phosphate + Orthophosphate <=> N-Acetyl-D-mannosamine 6-phosphate + Phosphoenolpyruvate + H2O (R04435, EC 2.5.1.56). Catalysed by N-acetylneuraminate synthase: DSCA_06450.
- (5-Formylfuran-3-yl)methyl phosphate <=> [5-(Aminomethyl)furan-3-yl]methyl phosphate. (5-Formylfuran-3-yl)methyl phosphate + L-Alanine <=> [5-(Aminomethyl)furan-3-yl]methyl phosphate + Pyruvate (R11038, EC 2.6.1.108). Catalysed by (5-formylfuran-3-yl)methyl phosphate transaminase: DSCA_41500.
- Ammonia <=> L-Glutamine. ATP + L-Glutamate + Ammonia <=> ADP + Orthophosphate + L-Glutamine (R00253, EC 6.3.1.2). Catalysed by glutamine synthetase: DSCA_40050, glnA (DSCA_43790).
- (2R)-3-Sulfolactate <=> 3-Sulfopyruvate. (2R)-3-Sulfolactate + NAD+ <=> 3-Sulfopyruvate + NADH + H+ (R07136, EC 1.1.1.37). Catalysed by malate dehydrogenase: mdh.
- L-Arginine <=> L-Ornithine + Urea. L-Arginine + H2O <=> L-Ornithine + Urea (R00551, EC 3.5.3.1). Catalysed by arginase: DSCA_08710, DSCA_20970, argI2 (DSCA_29520).
- D-Glyceraldehyde <=> D-Glycerate. D-Glyceraldehyde + H2O + Oxidized ferredoxin <=> D-Glycerate + H+ + Reduced ferredoxin (R08571, EC 1.2.7.5). Catalysed by aldehyde:ferredoxin oxidoreductase: DSCA_06130, DSCA_07670, DSCA_08210, DSCA_24190, DSCA_24830, aorA (DSCA_34940), DSCA_45500, DSCA_50140, DSCA_50680, DSCA_50730, DSCA_56260, DSCA_57530, DSCA_58060, DSCA_62330, DSCA_64000.

The pathway described above: Metabolic pathways - Desulfosarcina alkanivorans
KEGG pathway dalk01100
